Pathway: Taurine and hypotaurine metabolism - Citrobacter sp. XT1-2-2
KEGG pathway cix00430
Organism: Citrobacter sp. XT1-2-2 (Prokaryotes > Bacteria > Enterobacteria > Citrobacter)
The steps and any description are KEGG's general ones. This genome's genes are matched to them by orthology.
Only part of this genome's gene assignments is listed here.
Class: Metabolism > Metabolism of other amino acids

[Phosphate acetyltransferase-acetate kinase pathway, acetyl-CoA => acetate (module M00579, complete in this genome)]
Step 1: Acetyl-CoA <=> Acetyl phosphate. Acetyl-CoA + Orthophosphate <=> CoA + Acetyl phosphate (R00230, EC 2.3.1.8). Catalysed by phosphate acetyltransferase: pta (M4I31_07540).
Step 2: Acetyl phosphate <=> Acetate. ATP + Acetate <=> ADP + Acetyl phosphate (R00315, EC 2.7.2.1). Catalysed by acetate kinase: ackA (M4I31_07545).

[Further reactions]
Taurine => 5-L-Glutamyl-taurine. (5-L-Glutamyl)-peptide + Taurine <=> Peptide + 5-L-Glutamyl-taurine (R01687, EC 2.3.2.2). Catalysed by gamma-glutamyltranspeptidase / glutathione hydrolase: ggt (M4I31_01465).
Taurine => Aminoacetaldehyde + Sulfite. Taurine + 2-Oxoglutarate + Oxygen <=> Sulfite + Aminoacetaldehyde + Succinate + CO2 (R05320, EC 1.14.11.17). Catalysed by taurine dioxygenase: tauD (M4I31_18100).

[Modules complete in this genome]
Phosphate acetyltransferase-acetate kinase pathway, acetyl-CoA => acetate (M00579)
